De Novo Triacylglycerol Biosynthesis TG(20:0/20:2(11Z,14Z)/18:3(6Z,9Z,12Z)) (SMP0033803, PW034705)

Organism: Homo sapiens
Category: Metabolite Pathway / Metabolic

Description:
A triglyceride (TG, triacylglycerol, TAG, or triacylglyceride) is an ester derived from glycerol and three fatty acids. Triglycerides are the main constituents of body fat in humans and other animals, as well as vegetable fat. They are also present in the blood to enable the bidirectional transference of adipose fat and blood glucose from the liver, and are a major component of human skin oils. (Wikipedia) De novo biosynthesis of triglycerides is also known as the phosphatidic acid pathway, and it is mainly associated with the liver and adipose tissue. All membrane-localized enzymes are coloured dark green in the image. First, dihydroxyacetone phosphate (or glycerone phosphate) from glycolysis is used by the cytosolic enzyme glycerol-3-phosphate dehydrogenase [NAD(+)] to synthesize sn-glycerol 3-phosphate. Second, the mitochondrial outer membrane enzyme glycerol-3-phosphate acyltransferase esterifies an acyl-group to the sn-1 position of sn-glycerol 3-phosphate to form 1-acyl-sn-glycerol 3-phosphate (lysophosphatidic acid or LPA). The next three steps are localized to the endoplasmic reticulum membrane. The enzyme 1-acyl-sn-glycerol-3-phosphate acyltransferase converts LPA into phosphatidic acid (1,2-diacyl-sn-glycerol 3-phosphate) by esterifying an acyl-group to the sn-2 position of the glycerol backbone. Next, magnesium-dependent phosphatidate phosphatase catalyzes the conversion of phosphatidic acid into diacylglycerol. Last, the enzyme diacylglycerol O-acyltransferase synthesizes triacylglycerol from diacylglycerol and a fatty acyl-CoA.

Reactions and transport:
1. NADH + Dihydroxyacetone phosphate + Hydrogen Ion => NAD + Glycerol 3-phosphate; enzyme: Glycerol-3-phosphate dehydrogenase [NAD(+)], cytoplasmic (GPD1)
2. Eicosanoyl-CoA + Glycerol 3-phosphate => Coenzyme A + LPA(20:0/0:0); enzyme: Glycerol-3-phosphate acyltransferase 1, mitochondrial (GPAM)
3. LPA(20:0/0:0) + Eicosadienoyl-CoA => Coenzyme A + PA(20:0/20:2(11Z,14Z)); enzyme: 1-acyl-sn-glycerol-3-phosphate acyltransferase alpha (AGPAT1)
4. Water + PA(20:0/20:2(11Z,14Z)) => DG(20:0/20:2(11Z,14Z)/0:0) + Phosphate; enzyme: Phosphatidate phosphatase LPIN1 (LPIN1)
5. DG(20:0/20:2(11Z,14Z)/0:0) + gamma-Linolenoyl-CoA => Coenzyme A + TG(20:0/20:2(11Z,14Z)/18:3(6Z,9Z,12Z)); enzyme: Diacylglycerol O-acyltransferase 1 (DGAT1)

Linked pathways:
Glycolysis via Dihydroxyacetone phosphate

Proteins:
Glycerol-3-phosphate acyltransferase 1, mitochondrial (GPAM, Q9HCL2); Glycerol-3-phosphate dehydrogenase [NAD(+)], cytoplasmic (GPD1, P21695); 1-acyl-sn-glycerol-3-phosphate acyltransferase alpha (AGPAT1, Q99943); Diacylglycerol O-acyltransferase 1 (DGAT1, O75907); Phosphatidate phosphatase LPIN1 (LPIN1, Q14693)

Metabolites:
Coenzyme A; DG(20:0/20:2(11Z,14Z)/0:0); Dihydroxyacetone phosphate; Eicosadienoyl-CoA; Eicosanoyl-CoA; Glycerol 3-phosphate; Hydrogen Ion; LPA(20:0/0:0); NAD; NADH; PA(20:0/20:2(11Z,14Z)); Phosphate; TG(20:0/20:2(11Z,14Z)/18:3(6Z,9Z,12Z)); Water; gamma-Linolenoyl-CoA

References:
PMID 18238778, PMID 21873652, PMID 16214399, PMID 8944226, PMID 24549054, PMID 7772607, PMID 14702039, PMID 17974005